reductive TCA cycle II in an organism or community that the file does not name
Subsystem of bsubtilis (hollowjellyfish0405/GEM-Analysis-gapseq-AlphaGEM-Zebrafish), a genome-scale metabolic model of an organism or community that the file does not name. It holds 22 reactions and 10 genes.

- NAD + L-Malate <-> H+ + NADH + Oxaloacetate in the cytosol. (S)-malate:NAD+ oxidoreductase (EC 1.1.1.37), encoded by sp_P49814_P49814.
- L-Malate <-> H2O + Fumarate in the cytosol. (S)-malate hydro-lyase (fumarate-forming) (EC 4.2.1.2), encoded by sp_P07343_P07343 or sp_P26899_P26899.
- Fumarate + Menaquinol 8 -> Succinate + Menaquinone 8 in the cytosol. fumarate reductase (EC 1.3.5.1), no gene assigned.
- ATP + CoA + Succinate <-> Phosphate + ADP + Succinyl-CoA in the cytosol. Succinate:CoA ligase (ADP-forming) (EC 6.2.1.5), encoded by sp_P80865_P80865 and sp_P80886_P80886.
- H+ + CO2 + Succinyl-CoA + 2 Reducedferredoxin <-> 2-Oxoglutarate + CoA + 2 Oxidizedferredoxin in the cytosol. 2-oxoglutarate synthase (EC 1.2.7.3, 1.2.7.9), no gene assigned.
- ATP + 2-Oxoglutarate + H2CO3 -> Phosphate + H+ + ADP + Oxalosuccinate in the cytosol. rxn11735 (EC 6.4.1.7), encoded by (sp_O34544_O34544 or sp_P49787_P49787) and sp_Q9KWU4_Q9KWU4.
- H+ + CO2 + Acetyl-CoA + 2 Reducedferredoxin <-> Pyruvate + CoA + 2 Oxidizedferredoxin in the cytosol. pyruvate ferredoxin oxidoreductase (EC 1.2.7.1, 1.2.7.2), no gene assigned.
- 2 H+ + Pyruvate + CoA + FMN -> CO2 + Acetyl-CoA + FMNH2 in the cytosol. PDH2 (EC 1.2.7.1, 1.2.7.2), no gene assigned.
- CoA + 2-Oxobutyrate + 2 Oxidizedferredoxin -> H+ + CO2 + Propionyl-CoA + 2 Reducedferredoxin in the cytosol. 2-oxobutanoate:ferredoxin 2-oxidoreductase (CoA-propionylating) (EC 1.2.7.1, 1.2.7.2), no gene assigned.
- Succinate + Ubiquinone-8 -> Fumarate + Ubiquinol-8 in the cytosol. fumarate reductase complex (i.e. FRD, involved in anaerobic respiration, repressed in aerobic respiration) (EC 1.3.5.1), encoded by sp_P08065_P08065 or sp_P08066_P08066.
- Fumarate + 2-Demethylmenaquinol 8 -> Succinate + 2-Demethylmenaquinone 8 in the cytosol. fumarate reductase (EC 1.3.5.1), no gene assigned.
- Succinate + Ubiquinone-6 -> Fumarate + Ubiquinol-6 in the cytosol. Succinic dehydrogenase (EC 1.3.5.1), encoded by sp_P08065_P08065 or sp_P08066_P08066.
- Fumarate [cytosol] + mql7 [extracellular space] <-> Succinate [cytosol] + Menaquinone 7 [extracellular space]. succinate dehydrogenase (menaquinol 7:0 proton) (EC 1.3.5.1), no gene assigned.
- Fumarate [cytosol] + methymenaquinol 7 [extracellular space] -> Succinate [cytosol] + methylmenaquinone 7 [extracellular space]. succinate dehydrogenase (methylmenaquinol 7: 0proton) (EC 1.3.5.1), no gene assigned.
- Citrate <-> Isocitrate in the cytosol. citrate hydroxymutase (EC 4.2.1.3, 4.2.1.4), no gene assigned.
- Isocitrate <-> H2O + cis-Aconitate in the cytosol. isocitrate hydro-lyase (cis-aconitate-forming) (EC 4.2.1.3, 4.2.1.4), no gene assigned.
- Citrate <-> H2O + cis-Aconitate in the cytosol. citrate hydro-lyase (cis-aconitate-forming) (EC 4.2.1.3, 4.2.1.4), no gene assigned.
- D-threo-Isocitric acid <-> H2O + cis-Aconitate in the cytosol. isocitrate hydro-lyase (cis-aconitate-forming) (EC 4.2.1.3, 4.2.1.4), no gene assigned.
- D-erythro-Isocitric acid <-> H2O + cis-Aconitate in the cytosol. isocitrate hydro-lyase (cis-aconitate-forming) (EC 4.2.1.3, 4.2.1.4), no gene assigned.
- H+ + ATP + CoA + Itaconate <-> Phosphate + ADP + Itaconyl-CoA in the cytosol. Itaconate:CoA ligase (ADP-forming) (EC 6.2.1.5), encoded by sp_P80865_P80865 and sp_P80886_P80886.
- Citrate <-> D-threo-Isocitric acid in the cytosol. citrate hydroxymutase (EC 4.2.1.3, 4.2.1.4), no gene assigned.
- Citrate <-> D-erythro-Isocitric acid in the cytosol. citrate hydroxymutase (EC 4.2.1.3, 4.2.1.4), no gene assigned.

Genes: sp_P49814_P49814, sp_P80865_P80865, sp_P80886_P80886, sp_P07343_P07343, sp_P26899_P26899, sp_P08065_P08065, sp_P08066_P08066, sp_O34544_O34544, sp_P49787_P49787, sp_Q9KWU4_Q9KWU4